One subsystem of 1263072.0 (lanl/friendlyNets), a genome-scale metabolic model of Dialister invisus CAG:218: 8 reactions and 2 genes.
The model file names no subsystems; reactions are grouped by the subsystem or pathway that their identifiers have in BiGG, VMH, KEGG or MetaCyc, so a group may be only a fragment of its pathway.

- FAD + Octanoyl-CoA + H+ <-> FADH2 + (2E)-Octenoyl-CoA in the cytosol. Octanoyl-CoA:oxygen 2-oxidoreductase (EC 1.3.3.6, 1.3.99.-, 1.3.99.13), encoded by CCZ54404.1.
- (S)-3-Hydroxybutyryl-CoA + NAD <-> Acetoacetyl-CoA + NADH + H+ in the cytosol. (S)-3-Hydroxybutanoyl-CoA:NAD+ oxidoreductase (EC 1.1.1.211, 1.1.1.35), encoded by CCZ53020.1.
- Lauroyl-CoA + FAD + H+ <-> (2E)-Dodecenoyl-CoA + FADH2 in the cytosol. Lauroyl-CoA:(acceptor) 2,3-oxidoreductase (EC 1.3.3.6, 1.3.99.-, 1.3.99.13), encoded by CCZ54404.1.
- Decanoyl-CoA + FAD + H+ <-> FADH2 + (2E)-Decenoyl-CoA in the cytosol. Decanoyl-CoA:(acceptor) 2,3-oxidoreductase (EC 1.3.3.6, 1.3.99.-, 1.3.99.13), encoded by CCZ54404.1.
- Palmitoyl-CoA + FAD + H+ <-> FADH2 + (2E)-Hexadecenoyl-CoA in the cytosol. Palmitoyl-CoA:oxygen 2-oxidoreductase (EC 1.3.3.6, 1.3.8.9, 1.3.99.-), encoded by CCZ54404.1.
- Hexanoyl-CoA + FAD + H+ <-> (2E)-Hexenoyl-CoA + FADH2 in the cytosol. Hexanoyl-CoA:(acceptor) 2,3-oxidoreductase (EC 1.3.3.6, 1.3.8.1, 1.3.99.-), encoded by CCZ54404.1.
- (S)-3-Hydroxybutyryl-CoA <-> H2O + Crotonyl-CoA in the cytosol. (S)-3-Hydroxybutanoyl-CoA hydro-lyase (EC 4.2.1.-, 4.2.1.17, 4.2.1.55), encoded by CCZ53020.1.
- Crotonyl-CoA + FADH2 -> Butyryl-CoA + FAD + H+ in the cytosol. Butanoyl-CoA:oxygen 2-oxidoreductase (EC 1.3.3.6, 1.3.8.1, 1.3.99.-), encoded by CCZ54404.1.

Genes: CCZ54404.1, CCZ53020.1

Subsystem: Fatty Acid Degradation